One subsystem of EMBL GEMs Kluyvera cryocrescens NBRC 102467, a genome-scale metabolic model of Kluyvera cryocrescens NBRC 102467: 261 reactions and 15 genes (part 1 of 2).
The model file names no subsystems; reactions are grouped by the subsystem or pathway that their identifiers have in BiGG, VMH, KEGG or MetaCyc, so a group may be only a fragment of its pathway.

1. (R)-Propane-1,2-diol transport via diffusion (extracellular to periplasm)
   (R)-Propane-1,2-diol [extracellular space] ⇌ (R)-Propane-1,2-diol [periplasm]
   Genes: ompC or phoE or KCR01S_RS01885

2. (S)-Propane-1,2-diol transport via diffusion (extracellular to periplasm)
   (S)-Propane-1,2-diol [extracellular space] ⇌ (S)-Propane-1,2-diol [periplasm]
   Genes: ompC or phoE or KCR01S_RS01885

3. 23cAMP transport via diffusion (extracellular to periplasm)
   2',3'-Cyclic AMP [extracellular space] ⇌ 2',3'-Cyclic AMP [periplasm]
   Genes: ompC or KCR01S_RS15730 or phoE or KCR01S_RS01885

4. 23cCMP transport via diffusion (extracellular to periplasm)
   2',3'-Cyclic CMP [extracellular space] ⇌ 2',3'-Cyclic CMP [periplasm]
   Genes: ompC or KCR01S_RS15730 or phoE or KCR01S_RS01885

5. 23cGMP transport via diffusion (extracellular to periplasm)
   2',3'-Cyclic GMP [extracellular space] ⇌ 2',3'-Cyclic GMP [periplasm]
   Genes: ompC or KCR01S_RS15730 or phoE or KCR01S_RS01885

6. 23cUMP transport via diffusion (extracellular to periplasm)
   2',3'-Cyclic UMP [extracellular space] ⇌ 2',3'-Cyclic UMP [periplasm]
   Genes: ompC or KCR01S_RS15730 or phoE or KCR01S_RS01885

7. D Glycerate 2 phosphate transport via diffusion extracellular to periplasm
   D-Glycerate 2-phosphate [extracellular space] ⇌ D-Glycerate 2-phosphate [periplasm]
   Genes: ompC or mak or phoE or KCR01S_RS01885

8. Dihydroxyphenylacetaldehyde transport via diffusion (extracellular to periplasm)
   3,4-Dihydroxyphenylacetaldehyde [extracellular space] ⇌ 3,4-Dihydroxyphenylacetaldehyde [periplasm]
   Genes: ompC or KCR01S_RS15730 or phoE or KCR01S_RS01885

9. 3AMP transport via diffusion (extracellular to periplasm)
   3'-AMP [extracellular space] ⇌ 3'-AMP [periplasm]
   Genes: ompC or KCR01S_RS15730 or phoE or KCR01S_RS01885

10. 3CMP transport via diffusion (extracellular to periplasm)
   3'-cmp [extracellular space] ⇌ 3'-cmp [periplasm]
   Genes: ompC or KCR01S_RS15730 or phoE or KCR01S_RS01885

11. 3GMP transport via diffusion (extracellular to periplasm)
   3'-GMP [extracellular space] ⇌ 3'-GMP [periplasm]
   Genes: ompC or KCR01S_RS15730 or phoE or KCR01S_RS01885

12. 3 hydroxyphenylacetic acid transport via diffusion extracellular to periplasm
   3 Hydroxyphenylacetic acid [extracellular space] ⇌ 3 Hydroxyphenylacetic acid [periplasm]
   Genes: ompC or KCR01S_RS02635 or mak or phoE or KCR01S_RS01885

13. 3-hydroxypropionate transport via diffusion (extracellular to periplasm)
   3-Hydroxypropanoate [extracellular space] ⇌ 3-Hydroxypropanoate [periplasm]
   Genes: ompC or phoE or KCR01S_RS01885

14. LalaDgluMdap (tripeptide) transport via diffusion (extracellular to periplasm)
   L-alanine-D-glutamate-meso-2,6-diaminoheptanedioate [extracellular space] ⇌ L-alanine-D-glutamate-meso-2,6-diaminoheptanedioate [periplasm]
   Genes: ompC or KCR01S_RS15730 or phoE or KCR01S_RS01885

15. 3UMP transport via diffusion (extracellular to periplasm)
   3'-UMP [extracellular space] ⇌ 3'-UMP [periplasm]
   Genes: ompC or KCR01S_RS15730 or phoE or KCR01S_RS01885

16. 4-hydroxyphenylacetaldehyde transport via diffusion (extracellular to periplasm)
   4-Hydroxyphenylacetaldehyde [extracellular space] ⇌ 4-Hydroxyphenylacetaldehyde [periplasm]
   Genes: ompC or KCR01S_RS15730 or phoE or KCR01S_RS01885

17. LalaDgluMdapDala (pentapeptide) transport via diffusion (extracellular to periplasm)
   L-alanine-D-glutamate-meso-2,6-diaminoheptanedioate-D-alanine [extracellular space] ⇌ L-alanine-D-glutamate-meso-2,6-diaminoheptanedioate-D-alanine [periplasm]
   Genes: ompC or KCR01S_RS15730 or phoE or KCR01S_RS01885

18. 5-Dehydro-D-gluconate transport via diffusion (extracellular to periplasm)
   5-Dehydro-D-gluconate [extracellular space] ⇌ 5-Dehydro-D-gluconate [periplasm]
   Genes: ompC or KCR01S_RS15730 or phoE or KCR01S_RS01885

19. 4-aminobutyrate transport via diffusion (extracellular to periplasm)
   4-Aminobutanoate [extracellular space] ⇌ 4-Aminobutanoate [periplasm]
   Genes: ompC or KCR01S_RS15730 or phoE or KCR01S_RS01885

20. Acetoacetate transport via diffusion (extracellular to periplasm)
   Acetoacetate [extracellular space] ⇌ Acetoacetate [periplasm]
   Genes: ompC or phoE or KCR01S_RS01885

21. Acetaldehyde transport via diffusion (extracellular to periplasm)
   Acetaldehyde [extracellular space] ⇌ Acetaldehyde [periplasm]
   Genes: ompC or KCR01S_RS15730 or phoE or KCR01S_RS01885

22. N-acetyl-D-galactosamine 1-phosphate transport via diffusion (extracellular to periplasm)
   N-Acetyl-D-galactosamine 1-phosphate [extracellular space] ⇌ N-Acetyl-D-galactosamine 1-phosphate [periplasm]
   Genes: ompC or KCR01S_RS15730 or phoE or KCR01S_RS01885

23. N-acetyl-D-galactosamine transport via diffusion (extracellular to periplasm)
   N-Acetyl-D-galactosamine [extracellular space] ⇌ N-Acetyl-D-galactosamine [periplasm]
   Genes: ompC or KCR01S_RS15730 or phoE or KCR01S_RS01885

24. N-acetyl-D-glucosamine 1-phosphate transport via diffusion (extracellular to periplasm)
   N-Acetyl-D-glucosamine 1-phosphate [extracellular space] ⇌ N-Acetyl-D-glucosamine 1-phosphate [periplasm]
   Genes: ompC or KCR01S_RS15730 or phoE or KCR01S_RS01885

25. N-Acetyl-D-glucosamine transport via diffusion (extracellular to periplasm)
   N-Acetyl-D-glucosamine [extracellular space] ⇌ N-Acetyl-D-glucosamine [periplasm]
   Genes: ompC or KCR01S_RS15730 or phoE or KCR01S_RS01885

26. N-acetyl-D-mannosamine transport via diffusion (extracellular to periplasm)
   N-Acetyl-D-mannosamine [extracellular space] ⇌ N-Acetyl-D-mannosamine [periplasm]
   Genes: ompC or KCR01S_RS15730 or phoE or KCR01S_RS01885

27. N-acetylmuramate transport via diffusion (extracellular to periplasm)
   N-Acetylmuramate [extracellular space] → N-Acetylmuramate [periplasm]
   Genes: ompC or KCR01S_RS15730 or phoE or KCR01S_RS01885

28. Cisaconitat transport via diffusion extracellular to periplasm
   Cis-Aconitate [extracellular space] ⇌ Cis-Aconitate [periplasm]
   Genes: ompC or mak or phoE or KCR01S_RS01885

29. O-Acetyl-L-serine transport via diffusion (extracellular to periplasm)
   O-Acetyl-L-serine [extracellular space] ⇌ O-Acetyl-L-serine [periplasm]
   Genes: ompC or KCR01S_RS15730 or phoE or KCR01S_RS01885

30. Acetate transport via diffusion (extracellular to periplasm)
   Acetate [extracellular space] ⇌ Acetate [periplasm]
   Genes: ompC or KCR01S_RS15730 or KCR01S_RS18320 or KCR01S_RS20755 or phoE or KCR01S_RS01885

31. Adenine transport via diffusion (extracellular to periplasm)
   Adenine [extracellular space] ⇌ Adenine [periplasm]
   Genes: ompC or KCR01S_RS15730 or phoE or KCR01S_RS01885

32. Agmatine transport via diffusion (extracellular to periplasm)
   Agmatine [extracellular space] ⇌ Agmatine [periplasm]
   Genes: ompC or KCR01S_RS15730 or phoE or KCR01S_RS01885

33. Alpha-ketoglutarate transport via diffusion (extracellular to periplasm)
   2-Oxoglutarate [extracellular space] ⇌ 2-Oxoglutarate [periplasm]
   Genes: ompC or KCR01S_RS15730 or phoE or KCR01S_RS01885

34. D-alanyl-D-alanine (DalaDala) transport via diffusion (extracellular to periplasm)
   D-Alanyl-D-alanine [extracellular space] ⇌ D-Alanyl-D-alanine [periplasm]
   Genes: ompC or KCR01S_RS15730 or phoE or KCR01S_RS01885

35. L-alanine transport via diffusion (extracellular to periplasm)
   L-Alanine [extracellular space] ⇌ L-Alanine [periplasm]
   Genes: ompC or KCR01S_RS15730 or phoE or KCR01S_RS01885

36. Allantoin transport via diffusion (extracellular to periplasm)
   Allantoin [extracellular space] ⇌ Allantoin [periplasm]
   Genes: ompC or phoE or KCR01S_RS01885

37. AMP transport via diffusion (extracellular to periplasm)
   AMP [extracellular space] ⇌ AMP [periplasm]
   Genes: ompC or KCR01S_RS15730 or phoE or KCR01S_RS01885

38. GlcNAc-anhMurNAc transport via diffusion (extracellular to periplasm)
   N-Acetyl-D-glucosamine(anhydrous)N-Acetylmuramic acid [extracellular space] ⇌ N-Acetyl-D-glucosamine(anhydrous)N-Acetylmuramic acid [periplasm]
   Genes: ompC or KCR01S_RS15730 or phoE or KCR01S_RS01885

39. L-arabinose transport via diffusion (extracellular to periplasm)
   L-Arabinose [extracellular space] ⇌ L-Arabinose [periplasm]
   Genes: ompC or KCR01S_RS15730 or phoE or KCR01S_RS01885

40. Arbutin transport via diffusion (extracellular to periplasm)
   Arbutin [extracellular space] → Arbutin [periplasm]
   Genes: ompC or phoE or KCR01S_RS01885

41. L-arginine transport via diffusion (extracellular to periplasm)
   L-Arginine [extracellular space] ⇌ L-Arginine [periplasm]
   Genes: ompC or KCR01S_RS13590 or KCR01S_RS15730 or phoE or KCR01S_RS01885

42. L-asparagine transport via diffusion (extracellular to periplasm)
   L-Asparagine [extracellular space] ⇌ L-Asparagine [periplasm]
   Genes: ompC or KCR01S_RS15730 or phoE or KCR01S_RS01885

43. Arsenite transport via diffusion (extracellular to periplasm)
   Arsenite [extracellular space] ⇌ Arsenite [periplasm]
   Genes: ompC or KCR01S_RS15730 or phoE or KCR01S_RS01885

44. L-aspartate transport via diffusion (extracellular to periplasm)
   L-Aspartate [extracellular space] ⇌ L-Aspartate [periplasm]
   Genes: ompC or KCR01S_RS15730 or phoE or KCR01S_RS01885

45. Beta-alanine transport via diffusion (extracellular to periplasm)
   Beta-Alanine [extracellular space] ⇌ Beta-Alanine [periplasm]
   Genes: ompC or KCR01S_RS15730 or phoE or KCR01S_RS01885

46. Butanesulfonate transport via diffusion (extracellular to periplasm)
   Butanesulfonate [extracellular space] ⇌ Butanesulfonate [periplasm]
   Genes: ompC or KCR01S_RS15730 or KCR01S_RS18320 or KCR01S_RS20755 or phoE or KCR01S_RS01885

47. Butyrate transport via diffusion (extracellular to periplasm)
   Butyrate (n-C4:0) [extracellular space] ⇌ Butyrate (n-C4:0) [periplasm]
   Genes: ompC or KCR01S_RS15730 or KCR01S_RS18320 or KCR01S_RS20755 or phoE or KCR01S_RS01885

48. Calcium (Ca+2) transport via diffusion (extracellular to periplasm), EC 3.6.3.8
   Calcium [extracellular space] ⇌ Calcium [periplasm]
   Genes: ompC or KCR01S_RS15730 or KCR01S_RS18320 or KCR01S_RS20755 or phoE or KCR01S_RS01885

49. Cadmium (Cd+2) transport via diffusion (extracellular to periplasm)
   Cadmium [extracellular space] ⇌ Cadmium [periplasm]
   Genes: ompC or KCR01S_RS15730 or KCR01S_RS18320 or KCR01S_RS20755 or phoE or KCR01S_RS01885

50. L-Cysteinylglycine transport via diffusion (extracellular to periplasm)
   Cys-Gly [extracellular space] ⇌ Cys-Gly [periplasm]
   Genes: ompC or KCR01S_RS15730 or phoE or KCR01S_RS01885

51. Choline transport via diffusion (extracellular to periplasm)
   Choline [extracellular space] ⇌ Choline [periplasm]
   Genes: ompC or KCR01S_RS15730 or phoE or KCR01S_RS01885

52. Chitobiose transport via diffusion (extracellular to periplasm)
   N,N'-diacetylchitobiose [extracellular space] ⇌ N,N'-diacetylchitobiose [periplasm]
   Genes: ompC or phoE or KCR01S_RS01885

53. Citrate transport via diffusion (extracellular to periplasm)
   Citrate [extracellular space] ⇌ Citrate [periplasm]
   Genes: ompC or phoE or KCR01S_RS01885

54. Cellobiose transport transport via diffusion extracellular to periplasm
   Cellobiose [extracellular space] ⇌ Cellobiose [periplasm]
   Genes: ompC or KCR01S_RS02635 or mak or phoE or KCR01S_RS01885

55. Cellobiose transport via permease
   Cellobiose [periplasm] → Cellobiose [cytosol]

56. Chloride (Cl-1) transport via diffusion (extracellular to periplasm)
   Chloride [extracellular space] ⇌ Chloride [periplasm]
   Genes: ompC or KCR01S_RS15730 or KCR01S_RS18320 or KCR01S_RS20755 or phoE or KCR01S_RS01885

57. CMP transport via diffusion (extracellular to periplasm)
   CMP [extracellular space] ⇌ CMP [periplasm]
   Genes: ompC or KCR01S_RS15730 or phoE or KCR01S_RS01885

58. Chloramphenicol transport via diffusion (extracellular to periplasm)
   Chloramphenicol [extracellular space] ⇌ Chloramphenicol [periplasm]
   Genes: ompC or phoE or KCR01S_RS01885

59. CO2 transport via diffusion (extracellular to periplasm)
   CO2 [extracellular space] ⇌ CO2 [periplasm]
   Genes: ompC or KCR01S_RS15730 or KCR01S_RS18320 or KCR01S_RS20755 or phoE or KCR01S_RS01885

60. Cobalt (Co+2) transport via diffusion (extracellular to periplasm)
   Co2+ [extracellular space] ⇌ Co2+ [periplasm]
   Genes: ompC or KCR01S_RS15730 or KCR01S_RS18320 or KCR01S_RS20755 or phoE or KCR01S_RS01885

61. L-carnitine transport via diffusion (extracellular to periplasm)
   L-Carnitine [extracellular space] ⇌ L-Carnitine [periplasm]
   Genes: ompC or KCR01S_RS15730 or phoE or KCR01S_RS01885

62. Cytosine transport via diffusion (extracellular to periplasm)
   Cytosine [extracellular space] ⇌ Cytosine [periplasm]
   Genes: ompC or KCR01S_RS15730 or phoE or KCR01S_RS01885

63. Copper (Cu+2) transport via diffusion (extracellular to periplasm)
   Cu2+ [extracellular space] ⇌ Cu2+ [periplasm]
   Genes: ompC or KCR01S_RS15730 or KCR01S_RS18320 or KCR01S_RS20755 or phoE or KCR01S_RS01885

64. Copper (Cu+1) transport via diffusion (extracellular to periplasm)
   Cu+ [extracellular space] ⇌ Cu+ [periplasm]
   Genes: ompC or KCR01S_RS15730 or KCR01S_RS18320 or KCR01S_RS20755 or phoE or KCR01S_RS01885

65. Cyanide transport via diffusion (extracellular to periplasm)
   Hydrogen cyanide [extracellular space] ⇌ Hydrogen cyanide [periplasm]
   Genes: ompC or KCR01S_RS15730 or phoE or KCR01S_RS01885

66. Cyanate transport via diffusion (extracellular to periplasm)
   Cyanate [extracellular space] ⇌ Cyanate [periplasm]
   Genes: ompC or KCR01S_RS15730 or phoE or KCR01S_RS01885

67. D-cysteine transport via diffusion (extracellular to periplasm)
   D-Cysteine [extracellular space] ⇌ D-Cysteine [periplasm]
   Genes: ompC or KCR01S_RS15730 or phoE or KCR01S_RS01885

68. L-cysteine transport via diffusion (extracellular to periplasm)
   L-Cysteine [extracellular space] ⇌ L-Cysteine [periplasm]
   Genes: ompC or KCR01S_RS15730 or phoE or KCR01S_RS01885

69. Cytidine transport via diffusion (extracellular to periplasm)
   Cytidine [extracellular space] ⇌ Cytidine [periplasm]
   Genes: ompC or KCR01S_RS15730 or phoE or KCR01S_RS01885

70. D-Alanine transport via diffusion (extracellular to periplasm)
   D-Alanine [extracellular space] ⇌ D-Alanine [periplasm]
   Genes: ompC or KCR01S_RS15730 or phoE or KCR01S_RS01885

71. DAMP transport via diffusion (extracellular to periplasm)
   DAMP [extracellular space] ⇌ DAMP [periplasm]
   Genes: ompC or KCR01S_RS15730 or phoE or KCR01S_RS01885

72. 1,5-Diaminopentane transport via diffusion (extracellular to periplasm)
   1,5-Diaminopentane [extracellular space] ⇌ 1,5-Diaminopentane [periplasm]
   Genes: ompC or KCR01S_RS15730 or phoE or KCR01S_RS01885

73. D-arabinose transport via diffusion (extracellular to periplasm)
   D Arabinose [extracellular space] ⇌ D Arabinose [periplasm]
   Genes: ompC or KCR01S_RS02635 or mak or phoE or KCR01S_RS01885

74. Decanoate transport via diffusion (extracellular to periplasm)
   Decanoate (n-C10:0) [extracellular space] ⇌ Decanoate (n-C10:0) [periplasm]
   Genes: ompC or KCR01S_RS15730 or phoE or KCR01S_RS01885

75. DCMP transport via diffusion (extracellular to periplasm)
   DCMP [extracellular space] ⇌ DCMP [periplasm]
   Genes: ompC or KCR01S_RS15730 or phoE or KCR01S_RS01885

76. 2-dehydro-3-deoxy-D-gluconate transport via diffusion (extracellular to periplasm)
   2-Dehydro-3-deoxy-D-gluconate [extracellular space] ⇌ 2-Dehydro-3-deoxy-D-gluconate [periplasm]
   Genes: ompC or KCR01S_RS15730 or phoE or KCR01S_RS01885

77. DGMP transport via diffusion (extracellular to periplasm)
   DGMP [extracellular space] ⇌ DGMP [periplasm]
   Genes: ompC or KCR01S_RS15730 or phoE or KCR01S_RS01885

78. Deoxyguanosine transport via diffusion (extracellular to periplasm)
   Deoxyguanosine [extracellular space] ⇌ Deoxyguanosine [periplasm]
   Genes: ompC or KCR01S_RS15730 or phoE or KCR01S_RS01885

79. Dihydroxyacetone transport via diffusion (extracellular to periplasm)
   Dihydroxyacetone [extracellular space] ⇌ Dihydroxyacetone [periplasm]
   Genes: ompC or KCR01S_RS15730 or phoE or KCR01S_RS01885

80. DIMP transport via diffusion (extracellular to periplasm)
   DIMP [extracellular space] ⇌ DIMP [periplasm]
   Genes: ompC or KCR01S_RS15730 or phoE or KCR01S_RS01885

81. Deoxyinosine transport via diffusion (extracellular to periplasm)
   Deoxyinosine [extracellular space] ⇌ Deoxyinosine [periplasm]
   Genes: ompC or KCR01S_RS15730 or phoE or KCR01S_RS01885

82. D-lactate transport via diffusion (extracellular to periplasm)
   D-Lactate [extracellular space] ⇌ D-Lactate [periplasm]
   Genes: ompC or KCR01S_RS15730 or phoE or KCR01S_RS01885

83. Dimethyl sulfoxide transport via diffusion (extracellular to periplasm)
   Dimethyl sulfoxide [extracellular space] ⇌ Dimethyl sulfoxide [periplasm]
   Genes: ompC or KCR01S_RS15730 or phoE or KCR01S_RS01885

84. Dimethyl sulfide transport via diffusion (extracellular to periplasm)
   Dimethyl sulfide [extracellular space] ⇌ Dimethyl sulfide [periplasm]
   Genes: ompC or KCR01S_RS15730 or phoE or KCR01S_RS01885

85. Dopamine transport via diffusion (extracellular to periplasm)
   Dopamine [extracellular space] ⇌ Dopamine [periplasm]
   Genes: ompC or KCR01S_RS15730 or phoE or KCR01S_RS01885

86. Doxorubicin transport via diffusion (extracellular to periplasm)
   Doxorubicin [extracellular space] ⇌ Doxorubicin [periplasm]
   Genes: ompC or phoE or KCR01S_RS01885

87. Deoxyribose transport via diffusion extracellular to periplasm
   Deoxyribose [extracellular space] ⇌ Deoxyribose [periplasm]
   Genes: ompC or mak or phoE or KCR01S_RS01885

88. D-serine transport via diffusion (extracellular to periplasm)
   D-Serine [extracellular space] ⇌ D-Serine [periplasm]
   Genes: ompC or KCR01S_RS15730 or phoE or KCR01S_RS01885

89. DTMP transport via diffusion (extracellular to periplasm)
   DTMP [extracellular space] ⇌ DTMP [periplasm]
   Genes: ompC or KCR01S_RS15730 or phoE or KCR01S_RS01885

90. DUMP transport via diffusion (extracellular to periplasm)
   DUMP [extracellular space] ⇌ DUMP [periplasm]
   Genes: ompC or KCR01S_RS15730 or phoE or KCR01S_RS01885

91. Ethanolamine transport via diffusion (extracellular)
   Ethanolamine [extracellular space] ⇌ Ethanolamine [periplasm]
   Genes: ompC or KCR01S_RS15730 or phoE or KCR01S_RS01885

92. Ethanesulfonate transport via diffusion (extracellular to periplasm)
   Ethanesulfonate [extracellular space] ⇌ Ethanesulfonate [periplasm]
   Genes: ompC or KCR01S_RS15730 or KCR01S_RS18320 or KCR01S_RS20755 or phoE or KCR01S_RS01885

93. Ethanol transport via diffusion (extracellular to periplasm)
   Ethanol [extracellular space] ⇌ Ethanol [periplasm]
   Genes: ompC or KCR01S_RS15730 or KCR01S_RS18320 or KCR01S_RS20755 or phoE or KCR01S_RS01885

94. Fructose 6-phosphate transport via diffusion (extracellular to periplasm)
   D-Fructose 6-phosphate [extracellular space] ⇌ D-Fructose 6-phosphate [periplasm]
   Genes: ompC or KCR01S_RS15730 or phoE or KCR01S_RS01885

95. Formaldehyde transport via diffusion (extracellular to periplasm)
   Formaldehyde [extracellular space] ⇌ Formaldehyde [periplasm]
   Genes: ompC or KCR01S_RS15730 or phoE or KCR01S_RS01885

96. Iron (II) transport via diffusion (extracellular to periplasm)
   Fe2+ [extracellular space] ⇌ Fe2+ [periplasm]
   Genes: ompC or KCR01S_RS15730 or KCR01S_RS18320 or KCR01S_RS20755 or phoE or KCR01S_RS01885

97. Iron (III) transport via diffusion (extracellular to periplasm)
   Fe3+ [extracellular space] ⇌ Fe3+ [periplasm]
   Genes: ompC or KCR01S_RS15730 or KCR01S_RS18320 or KCR01S_RS20755 or phoE or KCR01S_RS01885

98. Formamide transport via diffusion extracellular to periplasm
   Formamide [extracellular space] ⇌ Formamide [periplasm]
   Genes: ompC or mak or phoE or KCR01S_RS01885

99. Formate transport via diffusion (extracellular to periplasm)
   Formate [extracellular space] ⇌ Formate [periplasm]
   Genes: ompC or KCR01S_RS15730 or KCR01S_RS18320 or KCR01S_RS20755 or phoE or KCR01S_RS01885

100. D-fructose transport via diffusion (extracellular to periplasm)
   D-Fructose [extracellular space] ⇌ D-Fructose [periplasm]
   Genes: ompC or KCR01S_RS15730 or phoE or KCR01S_RS01885

101. D-fructuronate transport via diffusion (extracellular)
   D-Fructuronate [extracellular space] ⇌ D-Fructuronate [periplasm]
   Genes: ompC or KCR01S_RS15730 or phoE or KCR01S_RS01885

102. L-fucose transport via diffusion (extracellular to periplasm)
   L-Fucose [extracellular space] ⇌ L-Fucose [periplasm]
   Genes: ompC or KCR01S_RS15730 or phoE or KCR01S_RS01885

103. Fumarate transport via diffusion (extracellular to periplasm)
   Fumarate [extracellular space] ⇌ Fumarate [periplasm]
   Genes: ompC or KCR01S_RS15730 or phoE or KCR01S_RS01885

104. Fusidic acid transport via diffusion (extracellular to periplasm)
   Fusidic acid [extracellular space] ⇌ Fusidic acid [periplasm]
   Genes: ompC or phoE or KCR01S_RS01885

105. D-glucose 1-phosphate transport via diffusion
   D-Glucose 1-phosphate [extracellular space] ⇌ D-Glucose 1-phosphate [periplasm]
   Genes: ompC or KCR01S_RS15730 or phoE or KCR01S_RS01885

106. Glycero-3-phosphocholine transport via diffusion (extracellular to periplasm)
   Sn-Glycero-3-phosphocholine [extracellular space] ⇌ Sn-Glycero-3-phosphocholine [periplasm]
   Genes: ompC or KCR01S_RS15730 or phoE or KCR01S_RS01885

107. Glycero-3-phosphoethanolamine transport via diffusion (extracellular to periplasm)
   Sn-Glycero-3-phosphoethanolamine [extracellular space] ⇌ Sn-Glycero-3-phosphoethanolamine [periplasm]
   Genes: ompC or KCR01S_RS15730 or phoE or KCR01S_RS01885

108. Glycerophoglycerol transport via diffusion (extracellular to periplasm)
   Glycerophosphoglycerol [extracellular space] ⇌ Glycerophosphoglycerol [periplasm]
   Genes: ompC or KCR01S_RS15730 or phoE or KCR01S_RS01885

109. Glycero-3-phospho-1-inositol transport via diffusion (extracellular to periplasm)
   Sn-Glycero-3-phospho-1-inositol [extracellular space] ⇌ Sn-Glycero-3-phospho-1-inositol [periplasm]
   Genes: ompC or KCR01S_RS15730 or phoE or KCR01S_RS01885

110. Glycerophosphserine transport via diffusion (extracellular to periplasm)
   Glycerophosphoserine [extracellular space] ⇌ Glycerophosphoserine [periplasm]
   Genes: ompC or KCR01S_RS15730 or phoE or KCR01S_RS01885

111. Glucose 6-phosphate transport via diffusion (extracellular to periplasm)
   D-Glucose 6-phosphate [extracellular space] ⇌ D-Glucose 6-phosphate [periplasm]
   Genes: ompC or KCR01S_RS15730 or phoE or KCR01S_RS01885

112. D-galactose 1-phosphate transport via diffusion (extracellular to periplasm)
   Alpha-D-Galactose 1-phosphate [extracellular space] ⇌ Alpha-D-Galactose 1-phosphate [periplasm]
   Genes: ompC or KCR01S_RS15730 or phoE or KCR01S_RS01885

113. Beta D-galactose transport via diffusion (extracellular to periplasm)
   Beta D-Galactose [extracellular space] ⇌ Beta D-Galactose [periplasm]
   Genes: ompC or KCR01S_RS15730 or phoE or KCR01S_RS01885

114. D-galactonate transport via diffusion (extracellular to periplasm)
   D-Galactonate [extracellular space] ⇌ D-Galactonate [periplasm]
   Genes: ompC or KCR01S_RS15730 or phoE or KCR01S_RS01885

115. D-galactarte transport via diffusion (extracellular to periplasm)
   D-Galactarate [extracellular space] ⇌ D-Galactarate [periplasm]
   Genes: ompC or KCR01S_RS15730 or phoE or KCR01S_RS01885

116. D-galactose transport via diffusion (extracellular to periplasm)
   D-Galactose [extracellular space] ⇌ D-Galactose [periplasm]
   Genes: ompC or KCR01S_RS15730 or phoE or KCR01S_RS01885

117. D-galacturonate transport via diffusion (extracellular to periplasm)
   D-Galacturonate [extracellular space] ⇌ D-Galacturonate [periplasm]
   Genes: ompC or KCR01S_RS15730 or KCR01S_RS18320 or KCR01S_RS20755 or phoE or KCR01S_RS01885

118. D-glucosamine 6-phosphate transport via diffusion (extracellular to periplasm)
   D-Glucosamine 6-phosphate [extracellular space] ⇌ D-Glucosamine 6-phosphate [periplasm]
   Genes: ompC or KCR01S_RS15730 or phoE or KCR01S_RS01885

119. D-glucosamine transport via diffusion (extracellular to periplasm)
   D-Glucosamine [extracellular space] ⇌ D-Glucosamine [periplasm]
   Genes: ompC or KCR01S_RS15730 or phoE or KCR01S_RS01885

120. GDP transport via diffusion (extracellular to periplasm)
   GDP [extracellular space] ⇌ GDP [periplasm]
   Genes: ompC or KCR01S_RS15730 or phoE or KCR01S_RS01885

121. D-gluconate transport via diffusion (extracellular to periplasm)
   D-Gluconate [extracellular space] ⇌ D-Gluconate [periplasm]
   Genes: ompC or KCR01S_RS15730 or phoE or KCR01S_RS01885

122. D-glucarate transport via diffusion (extracellular to periplasm)
   D-Glucarate [extracellular space] ⇌ D-Glucarate [periplasm]
   Genes: ompC or KCR01S_RS15730 or phoE or KCR01S_RS01885

123. Glucose transport via diffusion (extracellular to periplasm)
   D-Glucose [extracellular space] ⇌ D-Glucose [periplasm]
   Genes: ompC or KCR01S_RS05160 or KCR01S_RS14300 or KCR01S_RS15730 or phoE or KCR01S_RS01885

124. D-glucuronate 1-phosphate transport via diffusion (extracellular to periplasm)
   D-Glucuronate 1-phosphate [extracellular space] ⇌ D-Glucuronate 1-phosphate [periplasm]
   Genes: ompC or KCR01S_RS15730 or phoE or KCR01S_RS01885

125. D-glucuronat transport via diffusion (extracellular to periplasm)
   D-Glucuronate [extracellular space] ⇌ D-Glucuronate [periplasm]
   Genes: ompC or KCR01S_RS15730 or KCR01S_RS18320 or KCR01S_RS20755 or phoE or KCR01S_RS01885

126. L-glutamine transport via diffusion (extracellular to periplasm)
   L-Glutamine [extracellular space] ⇌ L-Glutamine [periplasm]
   Genes: ompC or KCR01S_RS15730 or phoE or KCR01S_RS01885

127. L-glutamate transport via diffusion (extracellular to periplasm)
   L-Glutamate [extracellular space] ⇌ L-Glutamate [periplasm]
   Genes: ompC or KCR01S_RS15730 or phoE or KCR01S_RS01885

128. Glyceraldehyde transport via diffusion (extracellular to periplasm)
   D-Glyceraldehyde [extracellular space] ⇌ D-Glyceraldehyde [periplasm]
   Genes: ompC or KCR01S_RS15730 or phoE or KCR01S_RS01885

129. Glycine betaine transport via diffusion (extracellular to periplasm)
   Glycine betaine [extracellular space] ⇌ Glycine betaine [periplasm]
   Genes: ompC or KCR01S_RS15730 or phoE or KCR01S_RS01885

130. Glycerol-2-phosphate transport via diffusion (extracellular to periplasm)
   Glycerol 2-phosphate [extracellular space] ⇌ Glycerol 2-phosphate [periplasm]
   Genes: ompC or KCR01S_RS15730 or phoE or KCR01S_RS01885

Subsystem: Transport, Outer Membrane Porin